KBase model GCF_000737865.1: Starch and sucrose metabolism
Organism: Bifidobacterium coryneforme
7 reactions and 9 genes.
The model file names no subsystems; reactions are grouped by the subsystem or pathway that their identifiers have in BiGG, VMH, KEGG or MetaCyc, so a group may be only a fragment of its pathway.

- Phosphate + TRHL ⇌ D-Glucose + beta-D-Glucose 1-phosphate in the cytosol. alpha,alpha-Trehalose:orthophosphate beta-D-glucosyltransferase (EC 2.4.1.64), encoded by bcor_RS00725.
- Phosphate + Maltose ⇌ D-Glucose + beta-D-Glucose 1-phosphate in the cytosol. Maltose:phosphate 1-beta-D-glucosyltransferase (EC 2.4.1.8), encoded by bcor_RS00725.
- H2O + Amylotriose ⇌ D-Glucose + Maltose in the cytosol. Maltodextrin glucosidase (maltotriose) (EC 2.4.1.8, 3.2.1.20), encoded by bcor_RS00485.
- H2O + Maltose → 2 D-Glucose in the cytosol. maltose glucohydrolase (EC 3.2.1.20), encoded by bcor_RS00485 or bcor_RS00640.
- H2O + CELB → 2 beta-D-Glucose in the cytosol. cellobiose glucohydrolase (EC 3.2.1.21), encoded by (bcor_RS00695 and bcor_RS00070 and bcor_RS04485) or bcor_RS01885.
- H2O + 6-Phosphosucrose ⇌ D-glucose-6-phosphate + D-Fructose in the cytosol. Sucrose 6-phosphate fructohydrolase (EC 3.2.1.26), encoded by bcor_RS00620 and bcor_RS02020.
- H2O + CELB → 2 D-Glucose in the cytosol. cellobiose glucohydrolase (EC 3.2.1.21, 3.2.1.74), encoded by bcor_RS00695 and bcor_RS00070 and bcor_RS04485.

Genes: bcor_RS00485, bcor_RS00640, bcor_RS00725, bcor_RS00695, bcor_RS00070, bcor_RS04485, bcor_RS01885, bcor_RS00620, bcor_RS02020